One subsystem of SRR9220721.asm1 (Gibbons-Lab/2021_microbiome_course_data), a genome-scale metabolic model of an organism or community that the file does not name: 283 reactions and 12 genes (part 2 of 2).
The model file names no subsystems; reactions are grouped by the subsystem or pathway that their identifiers have in BiGG, VMH, KEGG or MetaCyc, so a group may be only a fragment of its pathway.

reaction | equation | compartment | EC | gene rule | PMID
Glyceraldehyde transport via diffusion (extracellular to periplasm) | D-Glyceraldehyde [extracellular space] <=> D-Glyceraldehyde [periplasm] | several | - | k141_140_5 or k141_149_40 or k141_196_58 or k141_206_36 or k141_28_85 | -
Glycine betaine transport via diffusion (extracellular to periplasm) | Glycine betaine [extracellular space] <=> Glycine betaine [periplasm] | several | - | k141_140_5 or k141_149_40 or k141_196_58 or k141_206_36 or k141_28_85 | -
Glycerol-2-phosphate transport via diffusion (extracellular to periplasm) | Glycerol 2-phosphate [extracellular space] <=> Glycerol 2-phosphate [periplasm] | several | - | k141_140_5 or k141_149_40 or k141_196_58 or k141_206_36 or k141_28_85 | -
Glycerol-3-phosphate transport via diffusion (extracellular to periplasm) | Glycerol 3-phosphate [extracellular space] <=> Glycerol 3-phosphate [periplasm] | several | - | k141_140_5 or k141_149_40 or k141_196_58 or k141_206_36 or k141_28_85 | -
D-glycerate transport via diffusion (extracellular to periplasm) | (R)-Glycerate [extracellular space] <=> (R)-Glycerate [periplasm] | several | - | k141_140_5 or k141_149_40 or k141_196_58 or k141_206_36 or k141_28_85 | -
Glycolate transport via diffusion (extracellular to periplasm) | Glycolate [extracellular space] <=> Glycolate [periplasm] | several | - | k141_140_5 or k141_149_40 or k141_196_58 or k141_206_36 or k141_28_85 | -
Glycerol transport via diffusion (extracellular to periplasm) | Glycerol [extracellular space] <=> Glycerol [periplasm] | several | - | k141_140_5 or k141_149_40 or k141_196_58 or k141_206_36 or k141_28_85 | -
Glycine transport via diffusion (extracellular to periplasm) | Glycine [extracellular space] <=> Glycine [periplasm] | several | - | k141_140_5 or k141_149_40 or k141_196_58 or k141_206_36 or k141_28_85 | -
GMP transport via diffusion (extracellular to periplasm) | GMP [extracellular space] <=> GMP [periplasm] | several | - | k141_140_5 or k141_149_40 or k141_196_58 or k141_206_36 or k141_28_85 | -
Guanosine transport via diffusion (extracellular to periplasm) | Guanosine [extracellular space] <=> Guanosine [periplasm] | several | - | k141_140_5 or k141_149_40 or k141_196_58 or k141_206_36 or k141_28_85 | -
Glutathione transport via diffusion (extracellular to periplasm) | Reduced glutathione [extracellular space] <=> Reduced glutathione [periplasm] | several | - | k141_140_5 or k141_149_40 or k141_196_58 or k141_206_36 or k141_28_85 | -
GTP transport via diffusion (extracellular to periplasm) | GTP [extracellular space] <=> GTP [periplasm] | several | - | k141_140_5 or k141_149_40 or k141_196_58 or k141_206_36 or k141_28_85 | -
Hydrogen peroxide transport via diffusion (external) | Hydrogen peroxide [extracellular space] <=> Hydrogen peroxide [periplasm] | several | - | k141_140_5 or k141_149_40 or k141_196_58 or k141_206_36 or k141_28_85 (can also be spontaneous) | -
H2O transport via diffusion (extracellular to periplasm) | H2O [extracellular space] <=> H2O [periplasm] | several | - | k141_128_4 or k141_140_5 or k141_149_40 or k141_190_110 or k141_196_58 or k141_206_36 or k141_28_85 (can also be spontaneous) | -
H2s transport via diffusion (extracellular to periplasm) | Hydrogen sulfide [extracellular space] <=> Hydrogen sulfide [periplasm] | several | - | k141_140_5 or k141_149_40 or k141_196_58 or k141_206_36 or k141_28_85 | -
Hydrogen transport via diffusion (extracellular to periplasm) | Hydrogen [extracellular space] <=> Hydrogen [periplasm] | several | - | k141_140_5 or k141_149_40 or k141_196_58 or k141_206_36 or k141_28_85 or (k141_160_192 and k141_190_95) | -
3-hydroxycinnamic acid transport via diffusion (extracellular to periplasm) | 3-hydroxycinnamic acid [extracellular space] <=> 3-hydroxycinnamic acid [periplasm] | several | - | k141_140_5 or k141_149_40 or k141_196_58 or k141_206_36 or k141_28_85 | -
Mercury (Hg+2) transport via diffusion (extracellular to periplasm) | Mercury charged 2 [extracellular space] <=> Mercury charged 2 [periplasm] | several | - | k141_140_5 or k141_149_40 or k141_196_58 or k141_206_36 or k141_28_85 | -
L-histidine transport via diffusion (extracellular to periplasm) | L-Histidine [extracellular space] <=> L-Histidine [periplasm] | several | - | k141_140_5 or k141_149_40 or k141_196_58 or k141_206_36 or k141_28_85 | -
L-homoserine transport via diffusion (extracellular to periplasm) | L-Homoserine [extracellular space] <=> L-Homoserine [periplasm] | several | - | k141_140_5 or k141_149_40 or k141_196_58 or k141_206_36 or k141_28_85 | -
3-(3-hydroxyphenyl)propionate transport via diffusion (extracellular to periplasm) | 3-(3-hydroxy-phenyl)propionate [extracellular space] <=> 3-(3-hydroxy-phenyl)propionate [periplasm] | several | - | k141_140_5 or k141_149_40 or k141_196_58 or k141_206_36 or k141_28_85 | -
Hexanoate transport via diffusion (extracellular to periplasm) | Hexanoate (n-C6:0) [extracellular space] <=> Hexanoate (n-C6:0) [periplasm] | several | - | k141_140_5 or k141_149_40 or k141_196_58 or k141_206_36 or k141_28_85 | -
Hypoxanthine transport via diffusion (extracellular to periplasm) | Hypoxanthine [extracellular space] <=> Hypoxanthine [periplasm] | several | - | k141_140_5 or k141_149_40 or k141_196_58 or k141_206_36 or k141_28_85 | -
Proton transport via diffusion (extracellular to periplasm) | H+ [extracellular space] <=> H+ [periplasm] | several | - | k141_140_5 or k141_149_40 or k141_196_58 or k141_206_36 or k141_28_85 | -
Citrate transport via diffusion extracellular to periplasm | Isocitrate [extracellular space] <=> Isocitrate [periplasm] | several | - | k141_140_5 or k141_196_58 or k141_206_36 or k141_28_85 | -
L-idonate transport via diffusion (extracellular to periplasm) | L-Idonate [extracellular space] <=> L-Idonate [periplasm] | several | - | k141_140_5 or k141_149_40 or k141_196_58 or k141_206_36 or k141_28_85 | -
L-isoleucine transport via diffusion (extracellular to periplasm) | L-Isoleucine [extracellular space] <=> L-Isoleucine [periplasm] | several | - | k141_140_5 or k141_149_40 or k141_196_58 or k141_206_36 or k141_28_85 | -
IMP transport via diffusion (extracellular to periplasm) | IMP [extracellular space] <=> IMP [periplasm] | several | - | k141_140_5 or k141_149_40 or k141_196_58 or k141_206_36 or k141_28_85 | -
Indole transport via diffusion (extracellular to periplasm) | Indole [extracellular space] <=> Indole [periplasm] | several | - | k141_140_5 or k141_149_40 or k141_196_58 or k141_206_36 or k141_28_85 | -
Inositol transport via diffusion (extracellular to periplasm) | Myo-Inositol [extracellular space] <=> Myo-Inositol [periplasm] | several | - | k141_140_5 or k141_149_40 or k141_196_58 or k141_206_36 or k141_28_85 | -
Isethionate transport via diffusion (extracellular to periplasm) | Isethionic acid [extracellular space] <=> Isethionic acid [periplasm] | several | - | k141_140_5 or k141_149_40 or k141_196_58 or k141_206_36 or k141_28_85 | -
Potassium transport via diffusion (extracellular to periplasm) | Potassium [extracellular space] <=> Potassium [periplasm] | several | - | k141_140_5 or k141_149_40 or k141_196_58 or k141_206_36 or k141_28_85 | -
L-alanyl-D-glutamate transport via diffusion (extracellular to periplasm) | L-alanine-D-glutamate [extracellular space] <=> L-alanine-D-glutamate [periplasm] | several | - | k141_140_5 or k141_196_58 or k141_206_36 or k141_28_85 | -
L-alanyl-L-glutamate transport via diffusion (extracellular to periplasm) | L-alanine-L-glutamate [extracellular space] <=> L-alanine-L-glutamate [periplasm] | several | - | k141_140_5 or k141_196_58 or k141_206_36 or k141_28_85 | -
Lactose transport via diffusion (extracellular to periplasm) | Lactose [extracellular space] <=> Lactose [periplasm] | several | - | k141_140_5 or k141_149_40 or k141_196_58 or k141_206_36 or k141_28_85 | -
L-leucine transport via diffusion (extracellular to periplasm) | L-Leucine [extracellular space] <=> L-Leucine [periplasm] | several | - | k141_140_5 or k141_149_40 or k141_196_58 or k141_206_36 or k141_28_85 | -
Lipoate transport via diffusion (extracellular to periplasm) | Lipoate [extracellular space] <=> Lipoate [periplasm] | several | - | k141_140_5 or k141_196_58 or k141_206_36 or k141_28_85 | -
L-lysine transport via diffusion (extracellular to periplasm) | L-Lysine [extracellular space] <=> L-Lysine [periplasm] | several | - | k141_140_5 or k141_149_40 or k141_196_58 or k141_206_36 or k141_28_85 | -
L-Lyxose transport via diffusion (extracellular to periplasm) | L-Lyxose [extracellular space] <=> L-Lyxose [periplasm] | several | - | k141_140_5 or k141_149_40 or k141_196_58 or k141_206_36 or k141_28_85 | -
L-lactate transport via diffusion (extracellular to periplasm) | L-Lactate [extracellular space] <=> L-Lactate [periplasm] | several | - | k141_140_5 or k141_149_40 or k141_196_58 or k141_206_36 or k141_28_85 | -
D-Malate transport via diffusion (extracellular to periplasm) | D-Malate [extracellular space] <=> D-Malate [periplasm] | several | - | k141_140_5 or k141_149_40 or k141_196_58 or k141_206_36 or k141_28_85 | -
Malate transport via diffusion (extracellular to periplasm) | L-Malate [extracellular space] <=> L-Malate [periplasm] | several | - | k141_140_5 or k141_149_40 or k141_196_58 or k141_206_36 or k141_28_85 | -
Mannose 6-phosphate transport via diffusion (extracellular to periplasm) | D-Mannose 6-phosphate [extracellular space] <=> D-Mannose 6-phosphate [periplasm] | several | - | k141_140_5 or k141_149_40 or k141_196_58 or k141_206_36 or k141_28_85 | -
2-O-alpha-mannosyl-D-glycerate transport via diffusion (extracellular to periplasm) | 2(alpha-D-Mannosyl)-D-glycerate [extracellular space] <=> 2(alpha-D-Mannosyl)-D-glycerate [periplasm] | several | - | k141_140_5 or k141_149_40 or k141_196_58 or k141_206_36 or k141_28_85 | -
D-mannose transport via diffusion (extracellular to periplasm) | D-Mannose [extracellular space] <=> D-Mannose [periplasm] | several | - | k141_140_5 or k141_149_40 or k141_196_58 or k141_206_36 or k141_28_85 | -
Melibiose transport via diffusion (extracellular to periplasm) | Melibiose [extracellular space] <=> Melibiose [periplasm] | several | - | k141_140_5 or k141_149_40 or k141_196_58 or k141_206_36 or k141_28_85 | -
Methanol transport via diffusion (extracellular to periplasm) | Methanol [extracellular space] <=> Methanol [periplasm] | several | - | k141_140_5 or k141_196_58 or k141_206_36 or k141_28_85 (can also be spontaneous) | -
D-methionine transport via diffusion (extracellular to periplasm) | D-Methionine [extracellular space] <=> D-Methionine [periplasm] | several | - | k141_140_5 or k141_149_40 or k141_196_58 or k141_206_36 or k141_28_85 | -
L-methionine S-oxide diffusion (extracellular) | L-Methionine Sulfoxide [extracellular space] <=> L-Methionine Sulfoxide [periplasm] | several | - | k141_140_5 or k141_149_40 or k141_196_58 or k141_206_36 or k141_28_85 | -
L-methionine R-oxide diffusion (extracellular) | L-methionine-R-sulfoxide [extracellular space] <=> L-methionine-R-sulfoxide [periplasm] | several | - | k141_140_5 or k141_149_40 or k141_196_58 or k141_206_36 or k141_28_85 | -
L-methionine transport via diffusion (extracellular to periplasm) | L-Methionine [extracellular space] <=> L-Methionine [periplasm] | several | - | k141_140_5 or k141_149_40 or k141_196_58 or k141_206_36 or k141_28_85 | -
Magnesium (Mg+2) transport via diffusion (extracellular to periplasm) | Magnesium [extracellular space] <=> Magnesium [periplasm] | several | - | k141_140_5 or k141_149_40 or k141_196_58 or k141_206_36 or k141_28_85 | -
S-methyl-L-methionine transport via diffusion (extracellular to periplasm) | S-Methyl-L-methionine [extracellular space] <=> S-Methyl-L-methionine [periplasm] | several | - | k141_140_5 or k141_149_40 or k141_196_58 or k141_206_36 or k141_28_85 | -
Mannitol transport via diffusion (extracellular to periplasm) | D-Mannitol [extracellular space] <=> D-Mannitol [periplasm] | several | - | k141_140_5 or k141_149_40 or k141_196_58 or k141_206_36 or k141_28_85 | -
Manganese (Mn+2) transport via diffusion (extracellular to periplasm) | Manganese [extracellular space] <=> Manganese [periplasm] | several | - | k141_140_5 or k141_149_40 or k141_196_58 or k141_206_36 or k141_28_85 | -
Molybdate transport via diffusion (extracellular to periplasm) | Molybdate [extracellular space] <=> Molybdate [periplasm] | several | - | k141_140_5 or k141_149_40 or k141_196_58 or k141_206_36 or k141_28_85 | -
Methanesulfonate transport via diffusion (extracellular to periplasm) | Methanesulfonate [extracellular space] <=> Methanesulfonate [periplasm] | several | - | k141_140_5 or k141_149_40 or k141_196_58 or k141_206_36 or k141_28_85 | -
Nitrious oxide transport via diffusion (extracellular to periplasm) | Nitrous oxide [extracellular space] <=> Nitrous oxide [periplasm] | several | - | k141_140_5 or k141_149_40 or k141_196_58 or k141_206_36 or k141_28_85 | -
Nicotinic acid transport via diffusion (extracellular to periplasm) | Nicotinate [extracellular space] <=> Nicotinate [periplasm] | several | - | k141_140_5 or k141_149_40 or k141_196_58 or k141_206_36 or k141_28_85 | -
Sodium transport via diffusion (extracellular to periplasm) | Sodium [extracellular space] <=> Sodium [periplasm] | several | - | k141_140_5 or k141_149_40 or k141_196_58 or k141_206_36 or k141_28_85 | -
Ammonia transport via diffusion (extracellular to periplasm) | Ammonium [extracellular space] <=> Ammonium [periplasm] | several | - | k141_140_5 or k141_149_40 or k141_196_58 or k141_206_36 or k141_28_85 (can also be spontaneous) | -
Nickel transport via diffusion (extracellular to periplasm) | Nickel [extracellular space] <=> Nickel [periplasm] | several | - | k141_140_5 or k141_149_40 or k141_196_58 or k141_206_36 or k141_28_85 | -
NMN transport via diffusion (extracellular to periplasm) | NMN [extracellular space] <=> NMN [periplasm] | several | - | k141_140_5 or k141_149_40 or k141_196_58 or k141_206_36 or k141_28_85 | -
Nitrite transport via diffusion (extracellular to periplasm) | Nitrite [extracellular space] <=> Nitrite [periplasm] | several | - | k141_140_5 or k141_149_40 or k141_196_58 or k141_206_36 or k141_28_85 | -
Nitrate transport via diffusion (extracellular to periplasm) | Nitrate [extracellular space] <=> Nitrate [periplasm] | several | - | k141_140_5 or k141_149_40 or k141_196_58 or k141_206_36 or k141_28_85 | -
Nitric oxide transport via diffusion (extracellular to periplasm) | Nitric oxide [extracellular space] <=> Nitric oxide [periplasm] | several | - | k141_140_5 or k141_149_40 or k141_196_58 or k141_206_36 or k141_28_85 | -
Superoxide anion transport via diffusion (extracellular to periplasm) | Superoxide anion [extracellular space] <=> Superoxide anion [periplasm] | several | - | k141_140_5 or k141_149_40 or k141_196_58 or k141_206_36 or k141_28_85 | -
Oxygen transport via diffusion (extracellular to periplasm) | O2 [extracellular space] <=> O2 [periplasm] | several | - | k141_140_5 or k141_149_40 or k141_196_58 or k141_206_36 or k141_28_85 (can also be spontaneous) | -
Oxaloacetate transport via diffusion extracellular to periplasm | Oxaloacetate [extracellular space] <=> Oxaloacetate [periplasm] | several | 5.3.2.2 | k141_140_5 or k141_196_58 or k141_206_36 or k141_28_85 | -
Octanoate transport via diffusion (extracellular to periplasm) | Octanoate (n-C8:0) [extracellular space] <=> Octanoate (n-C8:0) [periplasm] | several | - | k141_140_5 or k141_149_40 or k141_196_58 or k141_206_36 or k141_28_85 | -
Ornithine transport via diffusion (extracellular to periplasm) | Ornithine [extracellular space] <=> Ornithine [periplasm] | several | - | k141_140_5 or k141_149_40 or k141_196_58 or k141_206_36 or k141_28_85 | -
Orotate transport via diffusion (extracellular to periplasm) | Orotate [extracellular space] <=> Orotate [periplasm] | several | - | k141_140_5 or k141_149_40 or k141_196_58 or k141_206_36 or k141_28_85 | -
Phenethylacetaldehyde transport via diffusion (extracellular to periplasm) | Phenylacetaldehyde [extracellular space] <=> Phenylacetaldehyde [periplasm] | several | - | k141_140_5 or k141_149_40 or k141_196_58 or k141_206_36 or k141_28_85 | -
Phenethylamine transport via diffusion (extracellular to periplasm) | Phenethylamine [extracellular space] <=> Phenethylamine [periplasm] | several | - | k141_140_5 or k141_149_40 or k141_196_58 or k141_206_36 or k141_28_85 | -
Phosphoenolpyruvate transport via diffusion extracellular to periplasm | Phosphoenolpyruvate [extracellular space] <=> Phosphoenolpyruvate [periplasm] | several | - | k141_140_5 or k141_196_58 or k141_206_36 or k141_28_85 | -
L-phenylalanine transport via diffusion (extracellular to periplasm) | L-Phenylalanine [extracellular space] <=> L-Phenylalanine [periplasm] | several | - | k141_140_5 or k141_149_40 or k141_196_58 or k141_206_36 or k141_28_85 | -
Phosphate transport via diffusion (extracellular to periplasm) | Phosphate [extracellular space] <=> Phosphate [periplasm] | several | - | k141_140_5 or k141_149_40 or k141_196_58 or k141_206_36 or k141_28_85 | -
Pantothenate transport via diffusion (extracellular to periplasm) | (R)-Pantothenate [extracellular space] <=> (R)-Pantothenate [periplasm] | several | - | k141_140_5 or k141_149_40 or k141_196_58 or k141_206_36 or k141_28_85 | -
Propanal transport via diffusion (extracellular to periplasm) | Propanal [extracellular space] <=> Propanal [periplasm] | several | - | k141_140_5 or k141_149_40 or k141_196_58 or k141_206_36 or k141_28_85 | -
Propionate transport via diffusion | Propionate (n-C3:0) [extracellular space] <=> Propionate (n-C3:0) [periplasm] | several | - | k141_140_5 or k141_149_40 or k141_196_58 or k141_206_36 or k141_28_85 | -
3-phenylpropionate transport via diffusion (extracellular to periplasm) | Phenylpropanoate [extracellular space] <=> Phenylpropanoate [periplasm] | several | - | k141_140_5 or k141_149_40 or k141_196_58 or k141_206_36 or k141_28_85 | -
Phosphonate transport via diffusion (extracellular to periplasm) | Phosphonate [extracellular space] <=> Phosphonate [periplasm] | several | - | k141_140_5 or k141_149_40 or k141_196_58 or k141_206_36 or k141_28_85 | -
L-Prolinylglycine transport via diffusion (extracellular to periplasm) | L-Prolinylglycine [extracellular space] <=> L-Prolinylglycine [periplasm] | several | - | k141_140_5 or k141_149_40 or k141_196_58 or k141_206_36 or k141_28_85 | -
L-proline transport via diffusion (extracellular to periplasm) | L-Proline [extracellular space] <=> L-Proline [periplasm] | several | - | k141_140_5 or k141_149_40 or k141_196_58 or k141_206_36 or k141_28_85 | -
Phospho-L-serine transport via diffusion (extracellular to periplasm) | O-Phospho-L-serine [extracellular space] <=> O-Phospho-L-serine [periplasm] | several | - | k141_140_5 or k141_149_40 or k141_196_58 or k141_206_36 or k141_28_85 | -
Pseudouridine transport via diffusion (extracellular to periplasm) | Pseudouridine [extracellular space] <=> Pseudouridine [periplasm] | several | - | k141_140_5 or k141_196_58 or k141_206_36 or k141_28_85 | -
Putrescine transport via diffusion (extracellular to periplasm) | Putrescine [extracellular space] <=> Putrescine [periplasm] | several | - | k141_140_5 or k141_149_40 or k141_196_58 or k141_206_36 or k141_28_85 | -
Pyridoxamine transport via diffusion (extracellular) | Pyridoxamine [extracellular space] <=> Pyridoxamine [periplasm] | several | - | k141_140_5 or k141_196_58 or k141_206_36 or k141_28_85 | -
Pyridoxine transport via diffusion (extracellular) | Pyridoxine [extracellular space] <=> Pyridoxine [periplasm] | several | - | k141_140_5 or k141_196_58 or k141_206_36 or k141_28_85 | -
Pyridoxal transport via diffusion (extracellular) | Pyridoxal [extracellular space] <=> Pyridoxal [periplasm] | several | - | k141_140_5 or k141_196_58 or k141_206_36 or k141_28_85 | -
Pyruvate transport via diffusion (extracellular to periplasm) | Pyruvate [extracellular space] <=> Pyruvate [periplasm] | several | - | k141_140_5 or k141_149_40 or k141_196_58 or k141_206_36 or k141_28_85 | -
Quinate transport via diffusion (extracellular to periplasm) | Quinate [extracellular space] <=> Quinate [periplasm] | several | - | k141_140_5 or k141_196_58 or k141_206_36 or k141_28_85 | -
Ribose 5-phosphate transport via diffusion (extracellular to periplasm) | Alpha-D-Ribose 5-phosphate [extracellular space] <=> Alpha-D-Ribose 5-phosphate [periplasm] | several | - | k141_140_5 or k141_149_40 or k141_196_58 or k141_206_36 or k141_28_85 | -
Raffinose transport transport via diffusion extracellular to periplasm | Raffinose [extracellular space] <=> Raffinose [periplasm] | several | - | k141_140_5 or k141_196_58 or k141_206_36 or k141_28_85 | -
Ribose transport via diffusion (extracellular to periplasm) | D-Ribose [extracellular space] <=> D-Ribose [periplasm] | several | - | k141_140_5 or k141_149_40 or k141_196_58 or k141_206_36 or k141_28_85 | -
L-rhamnose transport via diffusion (extracellular to periplasm) | L-Rhamnose [extracellular space] <=> L-Rhamnose [periplasm] | several | - | k141_140_5 or k141_149_40 or k141_196_58 or k141_206_36 or k141_28_85 | -
D-sorbitol transport via diffusion (extracellular to periplasm) | D-Sorbitol [extracellular space] <=> D-Sorbitol [periplasm] | several | - | k141_140_5 or k141_149_40 or k141_196_58 or k141_206_36 or k141_28_85 | -
Selenate transport via diffusion (extracellular to periplasm) | Selenate [extracellular space] <=> Selenate [periplasm] | several | - | k141_140_5 or k141_196_58 or k141_206_36 or k141_28_85 | -
L-serine transport via diffusion (extracellular to periplasm) | L-Serine [extracellular space] <=> L-Serine [periplasm] | several | - | k141_140_5 or k141_149_40 or k141_196_58 or k141_206_36 or k141_28_85 | -
Shikimate transport via diffusion (extracellular to periplasm) | Shikimate [extracellular space] <=> Shikimate [periplasm] | several | - | k141_140_5 or k141_149_40 or k141_196_58 or k141_206_36 or k141_28_85 | -
Selenite transport via diffusion (extracellular to periplasm) | Selenite [extracellular space] <=> Selenite [periplasm] | several | - | k141_140_5 or k141_196_58 or k141_206_36 or k141_28_85 | -
Sulfite transport via diffusion (extracellular to periplasm) | Sulfite [extracellular space] <=> Sulfite [periplasm] | several | - | k141_140_5 or k141_149_40 or k141_196_58 or k141_206_36 or k141_28_85 | -
Sulfate transport via diffusion (extracellular to periplasm) | Sulfate [extracellular space] <=> Sulfate [periplasm] | several | - | k141_140_5 or k141_149_40 or k141_196_58 or k141_206_36 or k141_28_85 | -
Spermidine transport via diffusion (extracellular to periplasm) | Spermidine [extracellular space] <=> Spermidine [periplasm] | several | - | k141_140_5 or k141_149_40 or k141_196_58 or k141_206_36 or k141_28_85 | -
Succinate transport via diffusion (extracellular to periplasm) | Succinate [extracellular space] <=> Succinate [periplasm] | several | - | k141_140_5 or k141_149_40 or k141_196_58 or k141_206_36 or k141_28_85 | -
Sucrose transport transport via diffusion (extracellular to periplasm) | Sucrose [extracellular space] <=> Sucrose [periplasm] | several | - | k141_140_5 or k141_196_58 or k141_206_36 or k141_28_85 | -
Sucrose transport via permease | Sucrose [periplasm] => Sucrose [cytosol] | several | - | k141_160_128 | -
Sulfoaceate transport via diffusion (extracellular to periplasm) | Sulfoacetate [extracellular space] <=> Sulfoacetate [periplasm] | several | - | k141_140_5 or k141_149_40 or k141_196_58 or k141_206_36 or k141_28_85 | -
D Tagatose transport via diffusion extracellular to periplasm | D-Tagatose [extracellular space] <=> D-Tagatose [periplasm] | several | - | k141_140_5 or k141_196_58 or k141_206_36 or k141_28_85 | -
D-tartrate transport via diffusion (extracellular to periplasm) | D-tartrate [extracellular space] <=> D-tartrate [periplasm] | several | - | k141_140_5 or k141_196_58 or k141_206_36 or k141_28_85 | -
Tartrate transport via diffusion (extracellular to periplasm) | L-tartrate [extracellular space] <=> L-tartrate [periplasm] | several | - | k141_140_5 or k141_149_40 or k141_196_58 or k141_206_36 or k141_28_85 | -
Taurine transport via diffusion (extracellular to periplasm) | Taurine [extracellular space] <=> Taurine [periplasm] | several | - | k141_140_5 or k141_149_40 or k141_196_58 or k141_206_36 or k141_28_85 | -
Thiocyanate transport via diffusion (extracellular to periplasm) | Thiocyanate [extracellular space] <=> Thiocyanate [periplasm] | several | - | k141_140_5 or k141_149_40 or k141_196_58 or k141_206_36 or k141_28_85 | -
Tetrathionate transport via diffusion extracellular to periplasm | Tetrathionate [extracellular space] <=> Tetrathionate [periplasm] | several | - | k141_140_5 or k141_196_58 or k141_206_36 or k141_28_85 | -
Thymidine transport via diffusion (extracellular to periplasm) | Thymidine [extracellular space] <=> Thymidine [periplasm] | several | - | k141_140_5 or k141_149_40 or k141_196_58 or k141_206_36 or k141_28_85 | -
Thiamine transport via diffusion (extracellular to periplasm) | Thiamin [extracellular space] <=> Thiamin [periplasm] | several | - | k141_140_5 or k141_149_40 or k141_196_58 or k141_206_36 or k141_28_85 | -
Phospho-L-threonine transport via diffusion (extracellular to periplasm) | L-Threonine O-3-phosphate [extracellular space] <=> L-Threonine O-3-phosphate [periplasm] | several | - | k141_140_5 or k141_149_40 or k141_196_58 or k141_206_36 or k141_28_85 | -
L-threonine transport via diffusion (extracellular to periplasm) | L-Threonine [extracellular space] <=> L-Threonine [periplasm] | several | - | k141_140_5 or k141_149_40 or k141_196_58 or k141_206_36 or k141_28_85 | -
Thymine transport via diffusion (extracellular to periplasm) | Thymine [extracellular space] <=> Thymine [periplasm] | several | - | k141_140_5 or k141_149_40 or k141_196_58 or k141_206_36 or k141_28_85 | -
Trimethylamine N-oxide transport via diffusion (extracellular to periplasm) | Trimethylamine N-oxide [extracellular space] <=> Trimethylamine N-oxide [periplasm] | several | - | k141_140_5 or k141_149_40 or k141_196_58 or k141_206_36 or k141_28_85 | -
Trimethylamine transport via diffusion (extracellular to periplasm) | Trimethylamine [extracellular space] <=> Trimethylamine [periplasm] | several | - | k141_140_5 or k141_149_40 or k141_196_58 or k141_206_36 or k141_28_85 | -
Trehalose transport via diffusion (extracellular to periplasm) | Trehalose [extracellular space] <=> Trehalose [periplasm] | several | - | k141_140_5 or k141_149_40 or k141_196_58 or k141_206_36 or k141_28_85 | -
L-tryptophan transport via diffusion (extracellular to periplasm) | L-Tryptophan [extracellular space] <=> L-Tryptophan [periplasm] | several | - | k141_140_5 or k141_149_40 or k141_196_58 or k141_206_36 or k141_28_85 | -
Thiosulfate transport via diffusion (extracellular to periplasm) | Thiosulfate [extracellular space] <=> Thiosulfate [periplasm] | several | - | k141_140_5 or k141_149_40 or k141_196_58 or k141_206_36 or k141_28_85 | -
Tetracycline transport via diffusion (extracellular to periplasm) | Tetracycline [extracellular space] <=> Tetracycline [periplasm] | several | - | k141_140_5 or k141_196_58 or k141_206_36 or k141_28_85 | -
Tyramine transport via diffusion (extracellular to periplasm) | Tyramine [extracellular space] <=> Tyramine [periplasm] | several | - | k141_140_5 or k141_149_40 or k141_196_58 or k141_206_36 or k141_28_85 | -
Phopho-L-tyrosine transport via diffusion (extracellular to periplasm) | Phosphotyrosine [extracellular space] <=> Phosphotyrosine [periplasm] | several | - | k141_140_5 or k141_149_40 or k141_196_58 or k141_206_36 or k141_28_85 | -
L-tyrosine transport via diffusion (extracellular to periplasm) | L-Tyrosine [extracellular space] <=> L-Tyrosine [periplasm] | several | - | k141_140_5 or k141_149_40 or k141_196_58 or k141_206_36 or k141_28_85 | -
UDP-N-acetyl-D-glucosamine transport via diffusion (extracellular to periplasm) | UDP-N-acetyl-D-glucosamine [extracellular space] <=> UDP-N-acetyl-D-glucosamine [periplasm] | several | - | k141_140_5 or k141_149_40 or k141_196_58 or k141_206_36 or k141_28_85 | -
UDP-N-acetyl-D-galactosamine transport via diffusion (extracellular to periplasm) | UDP-N-acetyl-D-galactosamine [extracellular space] <=> UDP-N-acetyl-D-galactosamine [periplasm] | several | - | k141_140_5 or k141_149_40 or k141_196_58 or k141_206_36 or k141_28_85 | -
UDPgalactose transport via diffusion (extracellular to periplasm) | UDPgalactose [extracellular space] <=> UDPgalactose [periplasm] | several | - | k141_140_5 or k141_149_40 or k141_196_58 or k141_206_36 or k141_28_85 | -
UDP-D-glucuronate transport via diffusion (extracellular to periplasm) | UDP-D-glucuronate [extracellular space] <=> UDP-D-glucuronate [periplasm] | several | - | k141_140_5 or k141_149_40 or k141_196_58 or k141_206_36 or k141_28_85 | -
UDPglucose transport via diffusion (extracellular to periplasm) | UDPglucose [extracellular space] <=> UDPglucose [periplasm] | several | - | k141_140_5 or k141_149_40 or k141_196_58 or k141_206_36 or k141_28_85 | -
UMP transport via diffusion (extracellular to periplasm) | UMP [extracellular space] <=> UMP [periplasm] | several | - | k141_140_5 or k141_149_40 or k141_196_58 or k141_206_36 or k141_28_85 | -
Uric acid transport | Urate [extracellular space] <=> Urate [periplasm] | several | - | k141_140_5 or k141_196_58 or k141_206_36 or k141_28_85 | -
Uracil transport via diffusion (extracellular to periplasm) | Uracil [extracellular space] <=> Uracil [periplasm] | several | - | k141_140_5 or k141_149_40 or k141_196_58 or k141_206_36 or k141_28_85 | -
Urea transport via diffusion (extracellular to periplasm) | Urea [extracellular space] <=> Urea [periplasm] | several | - | k141_140_5 or k141_149_40 or k141_196_58 or k141_206_36 or k141_28_85 | -
L-valine transport via diffusion (extracellular to periplasm) | L-Valine [extracellular space] <=> L-Valine [periplasm] | several | - | k141_140_5 or k141_149_40 or k141_196_58 or k141_206_36 or k141_28_85 | -
Xanthine transport via diffusion (extracellular to periplasm) | Xanthine [extracellular space] <=> Xanthine [periplasm] | several | - | k141_140_5 or k141_149_40 or k141_196_58 or k141_206_36 or k141_28_85 | -
XMP transport via diffusion (extracellular to periplasm) | Xanthosine 5'-phosphate [extracellular space] <=> Xanthosine 5'-phosphate [periplasm] | several | - | k141_140_5 or k141_149_40 or k141_196_58 or k141_206_36 or k141_28_85 | -
Xanthosine transport via diffusion (extracellular to periplasm) | Xanthosine [extracellular space] <=> Xanthosine [periplasm] | several | - | k141_140_5 or k141_149_40 or k141_196_58 or k141_206_36 or k141_28_85 | -
L-xylulose transport via diffusion (extracellular to periplasm) | L-Xylulose [extracellular space] <=> L-Xylulose [periplasm] | several | - | k141_140_5 or k141_149_40 or k141_196_58 or k141_206_36 or k141_28_85 | -
D-xylose transport via diffusion (extracellular to periplasm) | D-Xylose [extracellular space] <=> D-Xylose [periplasm] | several | - | k141_140_5 or k141_149_40 or k141_196_58 or k141_206_36 or k141_28_85 | -
Zinc (Zn+2) transport via diffusion (extracellular to periplasm) | Zinc [extracellular space] <=> Zinc [periplasm] | several | - | k141_140_5 or k141_149_40 or k141_196_58 or k141_206_36 or k141_28_85 | -

Subsystem: Transport, Outer Membrane Porin